Pathway: Fatty acid metabolism - Azospirillum thermophilum
KEGG pathway azz01212
Organism: Azospirillum thermophilum (Prokaryotes > Bacteria > Alphaproteobacteria > Azospirillum)
The steps and any description are KEGG's general ones. This genome's genes are matched to them by orthology.
Class: Pathway map

## Fatty acid biosynthesis, elongation (module M00083, complete in this genome)
Step 1: Acetyl-[acyl-carrier protein] + Malonyl-[acyl-carrier protein] => Acetoacetyl-[acp]. Acetyl-[acyl-carrier protein] + Malonyl-[acyl-carrier protein] <=> Acetoacetyl-[acp] + CO2 + Acyl-carrier protein (R04355, EC 2.3.1.179, 2.3.1.41). Catalysed by 3-oxoacyl-[acyl-carrier-protein] synthase I: DEW08_08435; 3-oxoacyl-[acyl-carrier-protein] synthase II: fabF (DEW08_07505), fabF (DEW08_13765).
Step 2: Acetoacetyl-[acp] => (3R)-3-Hydroxybutanoyl-[acyl-carrier protein]. (3R)-3-Hydroxybutanoyl-[acyl-carrier protein] + NADP+ <=> Acetoacetyl-[acp] + NADPH + H+ (R04533, EC 1.1.1.100). Catalysed by 3-oxoacyl-[acyl-carrier protein] reductase: DEW08_00615, DEW08_04315, DEW08_08445, DEW08_12345, DEW08_13775, DEW08_23230, DEW08_25405, DEW08_26325, DEW08_29960.
Step 3: (3R)-3-Hydroxybutanoyl-[acyl-carrier protein] => But-2-enoyl-[acyl-carrier protein]. (3R)-3-Hydroxybutanoyl-[acyl-carrier protein] <=> But-2-enoyl-[acyl-carrier protein] + H2O (R04428, EC 4.2.1.59). Catalysed by 3-hydroxyacyl-[acyl-carrier-protein] dehydratase: fabZ (DEW08_05910).
Step 4: But-2-enoyl-[acyl-carrier protein] => Butyryl-[acp]. Butyryl-[acp] + NAD+ <=> But-2-enoyl-[acyl-carrier protein] + NADH + H+ (R04429, EC 1.3.1.9). Catalysed by enoyl-[acyl-carrier protein] reductase I: DEW08_05195, DEW08_11865; enoyl-[acyl-carrier protein] reductase II: DEW08_08065. Alternatively: Butyryl-[acp] + NADP+ <=> But-2-enoyl-[acyl-carrier protein] + NADPH + H+ (R04430, EC 1.3.1.10). Catalysed by enoyl-[acyl-carrier protein] reductase I: DEW08_05195, DEW08_11865.
Step 5: Butyryl-[acp] + Malonyl-[acyl-carrier protein] => 3-Oxohexanoyl-[acp]. Butyryl-[acp] + Malonyl-[acyl-carrier protein] <=> 3-Oxohexanoyl-[acp] + CO2 + Acyl-carrier protein (R04952, EC 2.3.1.179, 2.3.1.41). Catalysed by 3-oxoacyl-[acyl-carrier-protein] synthase I: DEW08_08435; 3-oxoacyl-[acyl-carrier-protein] synthase II: fabF.
Step 6: 3-Oxohexanoyl-[acp] => (3R)-3-Hydroxyhexanoyl-[acyl-carrier protein]. (3R)-3-Hydroxyhexanoyl-[acyl-carrier protein] + NADP+ <=> 3-Oxohexanoyl-[acp] + NADPH + H+ (R04953, EC 1.1.1.100). Catalysed by 3-oxoacyl-[acyl-carrier protein] reductase: DEW08_00615, DEW08_04315, DEW08_08445, DEW08_12345, DEW08_13775, DEW08_23230, DEW08_25405, DEW08_26325, DEW08_29960.
Step 7: (3R)-3-Hydroxyhexanoyl-[acyl-carrier protein] => trans-Hex-2-enoyl-[acp]. (3R)-3-Hydroxyhexanoyl-[acyl-carrier protein] <=> trans-Hex-2-enoyl-[acp] + H2O (R04954, EC 4.2.1.59). Catalysed by 3-hydroxyacyl-[acyl-carrier-protein] dehydratase: fabZ.
Step 8: trans-Hex-2-enoyl-[acp] => Hexanoyl-[acp]. Hexanoyl-[acp] + NAD+ <=> trans-Hex-2-enoyl-[acp] + NADH + H+ (R04955, EC 1.3.1.9). Catalysed by enoyl-[acyl-carrier protein] reductase I: DEW08_05195, DEW08_11865; enoyl-[acyl-carrier protein] reductase II: DEW08_08065. Alternatively: Hexanoyl-[acp] + NADP+ <=> trans-Hex-2-enoyl-[acp] + NADPH + H+ (R04956, EC 1.3.1.10). Catalysed by enoyl-[acyl-carrier protein] reductase I: DEW08_05195, DEW08_11865.
Step 9: Hexanoyl-[acp] + Malonyl-[acyl-carrier protein] => 3-Oxooctanoyl-[acp]. Hexanoyl-[acp] + Malonyl-[acyl-carrier protein] <=> 3-Oxooctanoyl-[acp] + CO2 + Acyl-carrier protein (R04957, EC 2.3.1.179, 2.3.1.41). Catalysed by 3-oxoacyl-[acyl-carrier-protein] synthase I: DEW08_08435; 3-oxoacyl-[acyl-carrier-protein] synthase II: fabF.
Step 10: 3-Oxooctanoyl-[acp] => (3R)-3-Hydroxyoctanoyl-[acyl-carrier protein]. (3R)-3-Hydroxyoctanoyl-[acyl-carrier protein] + NADP+ <=> 3-Oxooctanoyl-[acp] + NADPH + H+ (R04536, EC 1.1.1.100). Catalysed by 3-oxoacyl-[acyl-carrier protein] reductase: DEW08_00615, DEW08_04315, DEW08_08445, DEW08_12345, DEW08_13775, DEW08_23230, DEW08_25405, DEW08_26325, DEW08_29960.
Step 11: (3R)-3-Hydroxyoctanoyl-[acyl-carrier protein] => trans-Oct-2-enoyl-[acp]. (3R)-3-Hydroxyoctanoyl-[acyl-carrier protein] <=> trans-Oct-2-enoyl-[acp] + H2O (R04537, EC 4.2.1.59). Catalysed by 3-hydroxyacyl-[acyl-carrier-protein] dehydratase: fabZ.
Step 12: trans-Oct-2-enoyl-[acp] => Octanoyl-[acp]. Octanoyl-[acp] + NAD+ <=> trans-Oct-2-enoyl-[acp] + NADH + H+ (R04958, EC 1.3.1.9). Catalysed by enoyl-[acyl-carrier protein] reductase I: DEW08_05195, DEW08_11865; enoyl-[acyl-carrier protein] reductase II: DEW08_08065. Alternatively: Octanoyl-[acp] + NADP+ <=> trans-Oct-2-enoyl-[acp] + NADPH + H+ (R04959, EC 1.3.1.10). Catalysed by enoyl-[acyl-carrier protein] reductase I: DEW08_05195, DEW08_11865.
Step 13: Octanoyl-[acp] + Malonyl-[acyl-carrier protein] => 3-Oxodecanoyl-[acp]. Octanoyl-[acp] + Malonyl-[acyl-carrier protein] <=> 3-Oxodecanoyl-[acp] + CO2 + Acyl-carrier protein (R04960, EC 2.3.1.179, 2.3.1.41). Catalysed by 3-oxoacyl-[acyl-carrier-protein] synthase I: DEW08_08435; 3-oxoacyl-[acyl-carrier-protein] synthase II: fabF.
Step 14: 3-Oxodecanoyl-[acp] => (3R)-3-Hydroxydecanoyl-[acyl-carrier protein]. (3R)-3-Hydroxydecanoyl-[acyl-carrier protein] + NADP+ <=> 3-Oxodecanoyl-[acp] + NADPH (R04534, EC 1.1.1.100). Catalysed by 3-oxoacyl-[acyl-carrier protein] reductase: DEW08_00615, DEW08_04315, DEW08_08445, DEW08_12345, DEW08_13775, DEW08_23230, DEW08_25405, DEW08_26325, DEW08_29960.
Step 15: (3R)-3-Hydroxydecanoyl-[acyl-carrier protein] => trans-Dec-2-enoyl-[acp]. (3R)-3-Hydroxydecanoyl-[acyl-carrier protein] <=> trans-Dec-2-enoyl-[acp] + H2O (R04535, EC 4.2.1.59). Catalysed by 3-hydroxyacyl-[acyl-carrier-protein] dehydratase: fabZ.
Step 16: trans-Dec-2-enoyl-[acp] => Decanoyl-[acp]. Decanoyl-[acp] + NAD+ <=> trans-Dec-2-enoyl-[acp] + NADH + H+ (R04961, EC 1.3.1.9). Catalysed by enoyl-[acyl-carrier protein] reductase I: DEW08_05195, DEW08_11865; enoyl-[acyl-carrier protein] reductase II: DEW08_08065. Alternatively: Decanoyl-[acp] + NADP+ <=> trans-Dec-2-enoyl-[acp] + NADPH + H+ (R04962, EC 1.3.1.10). Catalysed by enoyl-[acyl-carrier protein] reductase I: DEW08_05195, DEW08_11865.
Step 17: Decanoyl-[acp] + Malonyl-[acyl-carrier protein] => 3-Oxododecanoyl-[acp]. Decanoyl-[acp] + Malonyl-[acyl-carrier protein] <=> 3-Oxododecanoyl-[acp] + CO2 + Acyl-carrier protein (R04963, EC 2.3.1.179, 2.3.1.41). Catalysed by 3-oxoacyl-[acyl-carrier-protein] synthase I: DEW08_08435; 3-oxoacyl-[acyl-carrier-protein] synthase II: fabF.
Step 18: 3-Oxododecanoyl-[acp] => (3R)-3-Hydroxydodecanoyl-[acyl-carrier protein]. (3R)-3-Hydroxydodecanoyl-[acyl-carrier protein] + NADP+ <=> 3-Oxododecanoyl-[acp] + NADPH + H+ (R04964, EC 1.1.1.100). Catalysed by 3-oxoacyl-[acyl-carrier protein] reductase: DEW08_00615, DEW08_04315, DEW08_08445, DEW08_12345, DEW08_13775, DEW08_23230, DEW08_25405, DEW08_26325, DEW08_29960.
Step 19: (3R)-3-Hydroxydodecanoyl-[acyl-carrier protein] => trans-Dodec-2-enoyl-[acp]. (3R)-3-Hydroxydodecanoyl-[acyl-carrier protein] <=> trans-Dodec-2-enoyl-[acp] + H2O (R04965, EC 4.2.1.59). Catalysed by 3-hydroxyacyl-[acyl-carrier-protein] dehydratase: fabZ.
Step 20: trans-Dodec-2-enoyl-[acp] => Dodecanoyl-[acyl-carrier protein]. Dodecanoyl-[acyl-carrier protein] + NAD+ <=> trans-Dodec-2-enoyl-[acp] + NADH + H+ (R04724, EC 1.3.1.9). Catalysed by enoyl-[acyl-carrier protein] reductase I: DEW08_05195, DEW08_11865; enoyl-[acyl-carrier protein] reductase II: DEW08_08065. Alternatively: Dodecanoyl-[acyl-carrier protein] + NADP+ <=> trans-Dodec-2-enoyl-[acp] + NADPH + H+ (R04725, EC 1.3.1.10). Catalysed by enoyl-[acyl-carrier protein] reductase I: DEW08_05195, DEW08_11865.
Step 21: Dodecanoyl-[acyl-carrier protein] + Malonyl-[acyl-carrier protein] => 3-Oxotetradecanoyl-[acp]. Dodecanoyl-[acyl-carrier protein] + Malonyl-[acyl-carrier protein] <=> 3-Oxotetradecanoyl-[acp] + CO2 + Acyl-carrier protein (R04726, EC 2.3.1.179, 2.3.1.41). Catalysed by 3-oxoacyl-[acyl-carrier-protein] synthase I: DEW08_08435; 3-oxoacyl-[acyl-carrier-protein] synthase II: fabF.
Step 22: 3-Oxotetradecanoyl-[acp] => (3R)-3-Hydroxytetradecanoyl-[acyl-carrier protein]. (3R)-3-Hydroxytetradecanoyl-[acyl-carrier protein] + NADP+ <=> 3-Oxotetradecanoyl-[acp] + NADPH + H+ (R04566, EC 1.1.1.100). Catalysed by 3-oxoacyl-[acyl-carrier protein] reductase: DEW08_00615, DEW08_04315, DEW08_08445, DEW08_12345, DEW08_13775, DEW08_23230, DEW08_25405, DEW08_26325, DEW08_29960.
Step 23: (3R)-3-Hydroxytetradecanoyl-[acyl-carrier protein] => trans-Tetradec-2-enoyl-[acp]. (3R)-3-Hydroxytetradecanoyl-[acyl-carrier protein] <=> trans-Tetradec-2-enoyl-[acp] + H2O (R04568, EC 4.2.1.59). Catalysed by 3-hydroxyacyl-[acyl-carrier-protein] dehydratase: fabZ.
Step 24: trans-Tetradec-2-enoyl-[acp] => Tetradecanoyl-[acp]. Tetradecanoyl-[acp] + NAD+ <=> trans-Tetradec-2-enoyl-[acp] + NADH + H+ (R04966, EC 1.3.1.9). Catalysed by enoyl-[acyl-carrier protein] reductase I: DEW08_05195, DEW08_11865; enoyl-[acyl-carrier protein] reductase II: DEW08_08065. Alternatively: Tetradecanoyl-[acp] + NADP+ <=> trans-Tetradec-2-enoyl-[acp] + NADPH + H+ (R04967, EC 1.3.1.10). Catalysed by enoyl-[acyl-carrier protein] reductase I: DEW08_05195, DEW08_11865.
Step 25: Tetradecanoyl-[acp] + Malonyl-[acyl-carrier protein] => 3-Oxohexadecanoyl-[acp]. Tetradecanoyl-[acp] + Malonyl-[acyl-carrier protein] <=> 3-Oxohexadecanoyl-[acp] + CO2 + Acyl-carrier protein (R04968, EC 2.3.1.179, 2.3.1.41). Catalysed by 3-oxoacyl-[acyl-carrier-protein] synthase I: DEW08_08435; 3-oxoacyl-[acyl-carrier-protein] synthase II: fabF.
Step 26: 3-Oxohexadecanoyl-[acp] => (3R)-3-Hydroxypalmitoyl-[acyl-carrier protein]. (3R)-3-Hydroxypalmitoyl-[acyl-carrier protein] + NADP+ <=> 3-Oxohexadecanoyl-[acp] + NADPH + H+ (R04543, EC 1.1.1.100). Catalysed by 3-oxoacyl-[acyl-carrier protein] reductase: DEW08_00615, DEW08_04315, DEW08_08445, DEW08_12345, DEW08_13775, DEW08_23230, DEW08_25405, DEW08_26325, DEW08_29960.
Step 27: (3R)-3-Hydroxypalmitoyl-[acyl-carrier protein] => trans-Hexadec-2-enoyl-[acp]. (3R)-3-Hydroxypalmitoyl-[acyl-carrier protein] <=> trans-Hexadec-2-enoyl-[acp] + H2O (R04544, EC 4.2.1.59). Catalysed by 3-hydroxyacyl-[acyl-carrier-protein] dehydratase: fabZ.
Step 28: trans-Hexadec-2-enoyl-[acp] => Hexadecanoyl-[acp]. Hexadecanoyl-[acp] + NAD+ <=> trans-Hexadec-2-enoyl-[acp] + NADH + H+ (R04969, EC 1.3.1.9). Catalysed by enoyl-[acyl-carrier protein] reductase I: DEW08_05195, DEW08_11865; enoyl-[acyl-carrier protein] reductase II: DEW08_08065. Alternatively: Hexadecanoyl-[acp] + NADP+ <=> trans-Hexadec-2-enoyl-[acp] + NADPH + H+ (R04970, EC 1.3.1.10). Catalysed by enoyl-[acyl-carrier protein] reductase I: DEW08_05195, DEW08_11865.

## beta-Oxidation (module M00087, complete in this genome)
Step 1: Palmitoyl-CoA => trans-Hexadec-2-enoyl-CoA. Palmitoyl-CoA + FAD <=> trans-Hexadec-2-enoyl-CoA + FADH2 (R01279, EC 1.3.8.7). Catalysed by acyl-CoA dehydrogenase: DEW08_01735, DEW08_26010, DEW08_28430.
Step 2: trans-Hexadec-2-enoyl-CoA <=> (S)-3-Hydroxyhexadecanoyl-CoA. (S)-3-Hydroxyhexadecanoyl-CoA <=> trans-Hexadec-2-enoyl-CoA + H2O (R04738, EC 4.2.1.17). Catalysed by enoyl-CoA hydratase: DEW08_05715, DEW08_06075.
Step 3: (S)-3-Hydroxyhexadecanoyl-CoA <=> 3-Oxopalmitoyl-CoA. (S)-3-Hydroxyhexadecanoyl-CoA + NAD+ <=> 3-Oxopalmitoyl-CoA + NADH + H+ (R04737, EC 1.1.1.35). Catalysed by 3-hydroxyacyl-CoA dehydrogenase: DEW08_05615, DEW08_22830.
Step 4: 3-Oxopalmitoyl-CoA <=> Tetradecanoyl-CoA + Acetyl-CoA. Tetradecanoyl-CoA + Acetyl-CoA <=> CoA + 3-Oxopalmitoyl-CoA (R03991, EC 2.3.1.16). Catalysed by acetyl-CoA acyltransferase: DEW08_05620.
Step 5: Tetradecanoyl-CoA => trans-Tetradec-2-enoyl-CoA. Tetradecanoyl-CoA + FAD <=> trans-Tetradec-2-enoyl-CoA + FADH2 (R03990, EC 1.3.8.7). Catalysed by acyl-CoA dehydrogenase: DEW08_01735, DEW08_26010, DEW08_28430.
Step 6: trans-Tetradec-2-enoyl-CoA <=> (S)-3-Hydroxytetradecanoyl-CoA. (S)-3-Hydroxytetradecanoyl-CoA <=> trans-Tetradec-2-enoyl-CoA + H2O (R04740, EC 4.2.1.17). Catalysed by enoyl-CoA hydratase: DEW08_05715, DEW08_06075.
Step 7: (S)-3-Hydroxytetradecanoyl-CoA <=> 3-Oxotetradecanoyl-CoA. (S)-3-Hydroxytetradecanoyl-CoA + NAD+ <=> 3-Oxotetradecanoyl-CoA + NADH (R04739, EC 1.1.1.35). Catalysed by 3-hydroxyacyl-CoA dehydrogenase: DEW08_05615, DEW08_22830.
Step 8: 3-Oxotetradecanoyl-CoA <=> Lauroyl-CoA + Acetyl-CoA. Lauroyl-CoA + Acetyl-CoA <=> CoA + 3-Oxotetradecanoyl-CoA (R03858, EC 2.3.1.16). Catalysed by acetyl-CoA acyltransferase: DEW08_05620.
Step 9: Lauroyl-CoA => 2-trans-Dodecenoyl-CoA. Lauroyl-CoA + FAD <=> 2-trans-Dodecenoyl-CoA + FADH2 (R03857, EC 1.3.8.7). Catalysed by acyl-CoA dehydrogenase: DEW08_01735, DEW08_26010, DEW08_28430.
Step 10: 2-trans-Dodecenoyl-CoA <=> (S)-3-Hydroxydodecanoyl-CoA. (S)-3-Hydroxydodecanoyl-CoA <=> 2-trans-Dodecenoyl-CoA + H2O (R04170, EC 4.2.1.17). Catalysed by enoyl-CoA hydratase: DEW08_05715, DEW08_06075.
Step 11: (S)-3-Hydroxydodecanoyl-CoA <=> 3-Oxododecanoyl-CoA. (S)-3-Hydroxydodecanoyl-CoA + NAD+ <=> 3-Oxododecanoyl-CoA + NADH + H+ (R04741, EC 1.1.1.35). Catalysed by 3-hydroxyacyl-CoA dehydrogenase: DEW08_05615, DEW08_22830.
Step 12: 3-Oxododecanoyl-CoA <=> Decanoyl-CoA + Acetyl-CoA. Decanoyl-CoA + Acetyl-CoA <=> CoA + 3-Oxododecanoyl-CoA (R04742, EC 2.3.1.16). Catalysed by acetyl-CoA acyltransferase: DEW08_05620.
Step 13: Decanoyl-CoA => trans-Dec-2-enoyl-CoA. Decanoyl-CoA + FAD <=> trans-Dec-2-enoyl-CoA + FADH2 (R04754, EC 1.3.8.7). Catalysed by acyl-CoA dehydrogenase: DEW08_01735, DEW08_26010, DEW08_28430.
Step 14: trans-Dec-2-enoyl-CoA <=> (S)-Hydroxydecanoyl-CoA. (S)-Hydroxydecanoyl-CoA <=> trans-Dec-2-enoyl-CoA + H2O (R04744, EC 4.2.1.17). Catalysed by enoyl-CoA hydratase: DEW08_05715, DEW08_06075.
Step 15: (S)-Hydroxydecanoyl-CoA <=> 3-Oxodecanoyl-CoA. (S)-Hydroxydecanoyl-CoA + NAD+ <=> 3-Oxodecanoyl-CoA + NADH + H+ (R04743, EC 1.1.1.35). Catalysed by 3-hydroxyacyl-CoA dehydrogenase: DEW08_05615, DEW08_22830.
Step 16: 3-Oxodecanoyl-CoA <=> Octanoyl-CoA + Acetyl-CoA. Octanoyl-CoA + Acetyl-CoA <=> CoA + 3-Oxodecanoyl-CoA (R03778, EC 2.3.1.16). Catalysed by acetyl-CoA acyltransferase: DEW08_05620.
Step 17: Octanoyl-CoA => trans-Oct-2-enoyl-CoA. Octanoyl-CoA + FAD <=> trans-Oct-2-enoyl-CoA + FADH2 (R03777, EC 1.3.8.7). Catalysed by acyl-CoA dehydrogenase: DEW08_01735, DEW08_26010, DEW08_28430.
Step 18: trans-Oct-2-enoyl-CoA <=> (S)-3-Hydroxyoctanoyl-CoA. (S)-3-Hydroxyoctanoyl-CoA <=> trans-Oct-2-enoyl-CoA + H2O (R04746, EC 4.2.1.17). Catalysed by enoyl-CoA hydratase: DEW08_05715, DEW08_06075.
Step 19: (S)-3-Hydroxyoctanoyl-CoA <=> 3-Oxooctanoyl-CoA. (S)-3-Hydroxyoctanoyl-CoA + NAD+ <=> 3-Oxooctanoyl-CoA + NADH + H+ (R04745, EC 1.1.1.35). Catalysed by 3-hydroxyacyl-CoA dehydrogenase: DEW08_05615, DEW08_22830.
Step 20: 3-Oxooctanoyl-CoA <=> Hexanoyl-CoA + Acetyl-CoA. Hexanoyl-CoA + Acetyl-CoA <=> CoA + 3-Oxooctanoyl-CoA (R04747, EC 2.3.1.16). Catalysed by acetyl-CoA acyltransferase: DEW08_05620.
Step 21: Hexanoyl-CoA => trans-Hex-2-enoyl-CoA. Hexanoyl-CoA + FAD <=> trans-Hex-2-enoyl-CoA + FADH2 (R04751, EC 1.3.8.1, 1.3.8.7). Catalysed by butyryl-CoA dehydrogenase: DEW08_02740; acyl-CoA dehydrogenase: DEW08_01735, DEW08_26010, DEW08_28430.
Step 22: trans-Hex-2-enoyl-CoA <=> (S)-Hydroxyhexanoyl-CoA. (S)-Hydroxyhexanoyl-CoA <=> trans-Hex-2-enoyl-CoA + H2O (R04749, EC 4.2.1.17). Catalysed by enoyl-CoA hydratase: DEW08_05715, DEW08_06075.
Step 23: (S)-Hydroxyhexanoyl-CoA <=> 3-Oxohexanoyl-CoA. (S)-Hydroxyhexanoyl-CoA + NAD+ <=> 3-Oxohexanoyl-CoA + NADH + H+ (R04748, EC 1.1.1.35). Catalysed by 3-hydroxyacyl-CoA dehydrogenase: DEW08_05615, DEW08_22830.
Step 24: 3-Oxohexanoyl-CoA <=> Butanoyl-CoA + Acetyl-CoA. Acetyl-CoA + Butanoyl-CoA <=> CoA + 3-Oxohexanoyl-CoA (R01177, EC 2.3.1.16, 2.3.1.9). Catalysed by acetyl-CoA C-acetyltransferase: DEW08_02735, DEW08_03580, DEW08_05620, DEW08_10930, DEW08_19675, DEW08_28615.
Step 25: Butanoyl-CoA <=> Crotonoyl-CoA. Butanoyl-CoA + FAD <=> FADH2 + Crotonoyl-CoA (R01175, EC 1.3.8.1, 1.3.8.7). Catalysed by butyryl-CoA dehydrogenase: DEW08_02740; acyl-CoA dehydrogenase: DEW08_01735, DEW08_26010, DEW08_28430.
Step 26: Crotonoyl-CoA <=> (S)-3-Hydroxybutanoyl-CoA. (S)-3-Hydroxybutanoyl-CoA <=> Crotonoyl-CoA + H2O (R03026, EC 4.2.1.17). Catalysed by enoyl-CoA hydratase: DEW08_05715, DEW08_06075.
Step 27: (S)-3-Hydroxybutanoyl-CoA <=> Acetoacetyl-CoA. (S)-3-Hydroxybutanoyl-CoA + NAD+ <=> Acetoacetyl-CoA + NADH + H+ (R01975, EC 1.1.1.35). Catalysed by 3-hydroxyacyl-CoA dehydrogenase: DEW08_05615, DEW08_22830.
Step 28: Acetoacetyl-CoA <=> Acetyl-CoA. 2 Acetyl-CoA <=> CoA + Acetoacetyl-CoA (R00238, EC 2.3.1.16, 2.3.1.9). Catalysed by acetyl-CoA C-acetyltransferase: DEW08_02735, DEW08_03580, DEW08_05620, DEW08_10930, DEW08_19675, DEW08_28615.

## Fatty acid biosynthesis, initiation (module M00082, complete in this genome)
Step 1: Acetyl-CoA => Malonyl-CoA. ATP + Acetyl-CoA + HCO3- <=> ADP + Orthophosphate + Malonyl-CoA (R00742, EC 6.4.1.2). Catalysed by acetyl-CoA carboxylase, biotin carboxylase subunit: accC (DEW08_11145), DEW08_25635; acetyl-CoA carboxylase carboxyl transferase subunit alpha: DEW08_08705; acetyl-CoA carboxylase carboxyl transferase subunit beta: DEW08_07910; acetyl-CoA carboxylase biotin carboxyl carrier protein: accB (DEW08_11140), DEW08_25640.
Step 2: Malonyl-CoA => Malonyl-[acyl-carrier protein]. Malonyl-CoA + Acyl-carrier protein <=> CoA + Malonyl-[acyl-carrier protein] (R01626, EC 2.3.1.39). Catalysed by [acyl-carrier-protein] S-malonyltransferase: fabD (DEW08_13780).
Step 3: From the substrate of step 1: Acetyl-CoA => Acetyl-[acyl-carrier protein]. Reaction R01624. No gene is listed for this step.
Step 4: Acetyl-[acyl-carrier protein] + Malonyl-[acyl-carrier protein] => Acetoacetyl-[acp]. Reaction R04355 (DEW08_08435, fabF), as in step 1 of module M00083.
  Alternative to steps 3-4: Acetyl-CoA + Malonyl-[acyl-carrier protein] => Acetoacetyl-[acp]. Acetyl-CoA + Malonyl-[acyl-carrier protein] <=> Acetoacetyl-[acp] + CoA + CO2 (R10707, EC 2.3.1.180). Catalysed by 3-oxoacyl-[acyl-carrier-protein] synthase III: DEW08_04310, DEW08_12070, DEW08_29915.

## Further reactions
  Hexadecanoic acid => Palmitoyl-CoA. ATP + Hexadecanoic acid + CoA <=> AMP + Palmitoyl-CoA + Diphosphate (R01280, EC 6.2.1.3). Catalysed by long-chain-fatty-acid---CoA ligase: DEW08_00380, DEW08_02695, DEW08_09280, DEW08_12135, DEW08_22630.
  Hexadecanoyl-[acp] => 3-Oxostearoyl-[acp]. Hexadecanoyl-[acp] + Malonyl-[acyl-carrier protein] <=> 3-Oxostearoyl-[acp] + Acyl-carrier protein + CO2 (R07762, EC 2.3.1.179, 2.3.1.41). Catalysed by 3-oxoacyl-[acyl-carrier-protein] synthase I: DEW08_08435; 3-oxoacyl-[acyl-carrier-protein] synthase II: fabF.
  3-Oxostearoyl-[acp] => (3R)-3-Hydroxyoctadecanoyl-[acyl-carrier protein]. 3-Oxostearoyl-[acp] + NADPH + H+ <=> (3R)-3-Hydroxyoctadecanoyl-[acyl-carrier protein] + NADP+ (R07763, EC 1.1.1.100). Catalysed by 3-oxoacyl-[acyl-carrier protein] reductase: DEW08_00615, DEW08_04315, DEW08_08445, DEW08_12345, DEW08_13775, DEW08_23230, DEW08_25405, DEW08_26325, DEW08_29960.
  (3R)-3-Hydroxyoctadecanoyl-[acyl-carrier protein] => (2E)-Octadecenoyl-[acp]. (3R)-3-Hydroxyoctadecanoyl-[acyl-carrier protein] <=> (2E)-Octadecenoyl-[acp] + H2O (R07764, EC 2.3.1.-, 4.2.1.-). Catalysed by 3-hydroxyacyl-[acyl-carrier-protein] dehydratase: fabZ.
  (2E)-Octadecenoyl-[acp] => Octadecanoyl-[acyl-carrier protein]. (2E)-Octadecenoyl-[acp] + NADH + H+ <=> Octadecanoyl-[acyl-carrier protein] + NAD+ (R07765, EC 1.3.1.9). Catalysed by enoyl-[acyl-carrier protein] reductase I: DEW08_05195, DEW08_11865; enoyl-[acyl-carrier protein] reductase II: DEW08_08065.

## Modules complete in this genome
  beta-Oxidation, acyl-CoA synthesis (M00086)
  Fatty acid biosynthesis, initiation (M00082)
  Fatty acid biosynthesis, elongation (M00083)
  beta-Oxidation (M00087)
